One subsystem of AGORA2 Streptococcus agalactiae GB00092, a genome-scale metabolic model of Streptococcus agalactiae GB00092, version 2.01: 10 reactions.

1. Cobinamide adenyltransferase, EC 2.5.1.17
   ATP + Cobinamide + proton <=> Adenosyl cobinamide + triphosphate(5-)  (cytosol)

2. Adenosyl cobinamide kinase, EC 2.7.1.156
   Adenosyl cobinamide + ATP => Adenosyl cobinamide phosphate + ADP + proton  (cytosol)

3. Adenosyl cobinamide phosphate guanyltransferase, EC 2.7.1.156
   Adenosyl cobinamide phosphate + GTP + proton => Adenosine-GDP-cobinamide + Diphosphate  (cytosol)

4. Adenosylcobalamin 5-phosphate synthase, EC 3.1.3.73
   Adenosine-GDP-cobinamide + N1-(alpha-D-ribosyl)-5,6-dimethylbenzimidazole => Adenosylcobalamin + GMP + proton  (cytosol)

5. Oxygen Independent coproporphyrinogen-III oxidase, EC 1.3.99.22
   2 S-Adenosyl-L-methionine + Coproporphyrinogen III => 2 Carbon dioxide + 2 5-Deoxyadenosine + 2 L-methionine + Protoporphyrinogen IX  (cytosol)

6. protoporphyrinogen oxidase (anaerobic), EC 1.3.3.4
   3 Fumarate + Protoporphyrinogen IX => Protoporphyrin + 3 Succinate  (cytosol)

7. alpha-ribazole 5-phosphate phosphatase, EC 3.1.3.-
   N1-(5-Phospho-alpha-D-ribosyl)-5,6-dimethylbenzimidazole + Water => hydrogenphosphate + N1-(alpha-D-ribosyl)-5,6-dimethylbenzimidazole  (cytosol)

8. uroporphyrinogen methyltransferase, EC 2.1.1.107
   2 S-Adenosyl-L-methionine + Uroporphyrinogen III => 2 S-Adenosyl-L-homocysteine + dihydrosirohydrochlorin + proton  (cytosol)

9. sirohydrochlorin dehydrogenase (NAD), EC 1.3.1.76, 2.1.1.107
   dihydrosirohydrochlorin + Nicotinamide adenine dinucleotide => proton + Nicotinamide adenine dinucleotide - reduced + sirohydrochlorin  (cytosol)

10. sirohydrochlorin ferrochelatase, EC 2.1.1.107, 1.3.1.76, 4.99.1.4
   Fe2+ + sirohydrochlorin => 3 proton + Siroheme  (cytosol)

Subsystem: Vitamin B12 metabolism